Rectum.out.p_ctg.gfa.seq.fa.len.circular.fa.047 (ParkinsonLab/ChickenGIT_modeling): pyrimidine deoxyribonucleotides biosynthesis from CTP
Organism: an organism or community that the file does not name
3 reactions and 3 genes.

reaction | equation | compartment | EC | gene rule | PMID
ATP phosphohydrolase (protein-secreting) | H2O + ATP => Phosphate + H+ + ADP | cytosol | 7.6.2.2, 3.6.3.44 | Rectum_out_p_ctg_gfa_seq_fa_len_circular_396977_398554 or Rectum_out_p_ctg_gfa_seq_fa_len_circular_398592_400361 | -
5,10-Methylenetetrahydrofolate:dUMP C-methyltransferase | 5-10-Methylenetetrahydrofolate + dUMP => dTMP + Dihydrofolate | cytosol | 2.1.1.45 | Rectum_out_p_ctg_gfa_seq_fa_len_circular_740862_739966 | -
TMDSf | 5-10-Methylenetetrahydrofolate + dUMP + FMNH2 <=> H+ + Tetrahydrofolate + dTMP + FMN | cytosol | 2.1.1.45 | Rectum_out_p_ctg_gfa_seq_fa_len_circular_740862_739966 | -

Genes: Rectum_out_p_ctg_gfa_seq_fa_len_circular_396977_398554, Rectum_out_p_ctg_gfa_seq_fa_len_circular_398592_400361, Rectum_out_p_ctg_gfa_seq_fa_len_circular_740862_739966